SRR22360841_bin.2 (ParkinsonLab/Chicken_microbiome): genome-scale metabolic model of an organism or community that the file does not name
File Borkfalkia_sp944342025_corn_gapFilled_adapted.xml in the GitHub repository ParkinsonLab/Chicken_microbiome.
SRR22360841_bin.2_corn_absorbed_2fibre_gapFilled

The model has 836 reactions, 845 metabolites and 112 genes. Metabolites by compartment: cytosol 735, extracellular space 107, periplasm 3.

Subsystems (reactions, genes):
- Reactions with no subsystem: 354, 12
- Exchange and demand reactions: 109, 0
- ethanol degradation II: 45, 3
- aromatic biogenic amine degradation (bacteria): 43, 2
- streptorubin B biosynthesis: 32, 3
- mycolate biosynthesis: 31, 3
- glycolysis I (from glucose 6-phosphate): 30, 5
- glycolysis II (from fructose 6-phosphate): 30, 5
- fatty acid elongation -- saturated: 30, 3
- (5Z)-dodecenoate biosynthesis I: 30, 3
- palmitate biosynthesis II (type II fatty acid synthase): 30, 3
- stearate biosynthesis II (bacteria and plants): 30, 3
- palmitoleate biosynthesis I (from (5Z)-dodec-5-enoate): 30, 3
- 8-amino-7-oxononanoate biosynthesis I: 30, 3
- gondoate biosynthesis (anaerobic): 30, 3
- oleate biosynthesis IV (anaerobic): 30, 3
- (5Z)-dodecenoate biosynthesis II: 30, 3
- PWY-8279: 30, 3
- stearate biosynthesis IV: 30, 3
- heterolactic fermentation: 28, 5
- glycolysis III (from glucose): 27, 4
- methylglyoxal degradation III: 26, 2
- octane oxidation: 25, 1
- hypotaurine degradation: 25, 1
- limonene degradation IV (anaerobic): 25, 1
- L-tryptophan degradation V (side chain pathway): 22, 3
- anteiso-branched-chain fatty acid biosynthesis: 22, 4
- odd iso-branched-chain fatty acid biosynthesis: 22, 4
- even iso-branched-chain fatty acid biosynthesis: 22, 4
- pyruvate fermentation to isobutanol (engineered): 21, 3
- L-valine degradation II: 20, 3
- 3-methylbutanol biosynthesis (engineered): 20, 3
- butanol and isobutanol biosynthesis (engineered): 20, 3
- acetylene degradation: 19, 4
- ethanolamine utilization: 19, 4
- (S)-propane-1,2-diol degradation: 19, 4
- cis-vaccenate biosynthesis: 19, 3
- phenylethylamine degradation I: 18, 1
- L-tryptophan degradation VI (via tryptamine): 18, 1
- TYR-DEG-4HPAC: 18, 1
- ethanol degradation I: 17, 2
- pyruvate fermentation to ethanol I: 17, 2
- pyruvate fermentation to ethanol II: 17, 2
- pyruvate fermentation to ethanol III: 17, 2
- formaldehyde assimilation II (assimilatory RuMP Cycle): 16, 1
- 1,3-propanediol biosynthesis (engineered): 16, 1
- PWY-8440: 16, 5
- alpha-tomatine degradation: 15, 1
- palmitate biosynthesis I (type I fatty acid synthase): 15, 3
- L-methionine biosynthesis I: 12, 3
- 8-amino-7-oxononanoate biosynthesis IV: 12, 1
- PWY-8427: 12, 1
- Bifidobacterium shunt: 11, 3
- Entner-Doudoroff pathway III (semi-phosphorylative): 11, 2
- BIFIDOSHUNT2: 11, 3
- L-histidine biosynthesis: 11, 6
- mandelate degradation I: 11, 1
- adenine and adenosine salvage I: 11, 2
- purine ribonucleosides degradation: 11, 2
- inosine 5'-phosphate degradation: 11, 2
- guanosine nucleotides degradation III: 11, 2
- adenine and adenosine salvage III: 11, 2
- adenine and adenosine salvage V: 11, 2
- guanine and guanosine salvage: 11, 2
- salinosporamide A biosynthesis: 11, 2
- fluoroacetate and fluorothreonine biosynthesis: 11, 2
- purine deoxyribonucleosides degradation I: 11, 2
- adenosine nucleotides degradation II: 11, 2
- xanthine and xanthosine salvage: 11, 2
- m-cresol degradation: 10, 2
- 2,5-xylenol and 3,5-xylenol degradation: 10, 2
- pyrimidine deoxyribonucleosides degradation: 9, 2
- fatty acid biosynthesis initiation I: 9, 2
- 1,3-dimethylbenzene degradation to 3-methylbenzoate: 8, 2
- 1,4-dimethylbenzene degradation to 4-methylbenzoate: 8, 2
- 3-chlorotoluene degradation II: 8, 2
- toluene degradation to benzoate: 8, 2
- L-aspartate degradation I: 7, 1
- L-aspartate biosynthesis: 7, 1
- L-glutamate degradation II: 7, 1
- sulfolactate degradation III: 7, 1
- (R)-cysteate degradation: 7, 1
- TCA cycle VIII (Chlamydia): 7, 1
- L-isoleucine biosynthesis I (from threonine): 7, 2
- L-isoleucine biosynthesis II: 7, 2
- L-isoleucine biosynthesis III: 7, 2
- L-isoleucine biosynthesis IV: 7, 2
- L-valine biosynthesis: 7, 2
- LNT-DEGRADATION: 7, 3
- methylerythritol phosphate pathway I: 7, 3
- methylerythritol phosphate pathway II: 7, 4
- L-isoleucine biosynthesis V: 6, 1
- reductive glycine pathway of autotrophic CO2 fixation: 6, 2
- gluconeogenesis I: 6, 3
- L-cysteine biosynthesis III (from L-homocysteine): 6, 2
- L-leucine biosynthesis: 6, 2
- lactose degradation III: 6, 1
- D-phenylglycine degradation: 6, 1
- inulin degradation: 6, 1
- glycogen degradation I: 5, 2
- uracil degradation I (reductive): 5, 1
- thymine degradation: 5, 1
- L-threonine degradation III (to methylglyoxal): 5, 2
- tRNA charging: 5, 5
- peptidoglycan maturation (meso-diaminopimelate containing): 5, 1
- adenosine ribonucleotides de novo biosynthesis: 4, 3
- purine nucleobases degradation II (anaerobic): 4, 3
- D-galactose degradation I (Leloir pathway): 4, 4
- mycolyl-arabinogalactan-peptidoglycan complex biosynthesis: 4, 3
- L-methionine degradation II: 4, 1
- dimethyl sulfide biosynthesis from methionine: 4, 1
- pyruvate fermentation to butanol I: 4, 2
- ethylene glycol biosynthesis (engineered): 4, 2
- erythritol biosynthesis I: 4, 2
- Calvin-Benson-Bassham cycle: 4, 2
- inosine-5'-phosphate biosynthesis I: 4, 2
- IMPSYN-HIGH-HCO3: 4, 2
- ethylene glycol degradation: 4, 2
- L-lactaldehyde degradation (anaerobic): 4, 2
- FUCDEGRA-NP: 4, 2
- L-lysine biosynthesis I: 4, 3
- L-lysine biosynthesis VI: 4, 3
- glycogen degradation II: 4, 1
- UTP and CTP de novo biosynthesis: 3, 1
- acetate conversion to acetyl-CoA: 3, 0
- cis-genanyl-CoA degradation: 3, 0
- PWY-8328: 3, 0
- UDP-alpha-D-galactose biosynthesis: 3, 2
- L-homocysteine biosynthesis: 3, 1
- S-methyl-5-thio-alpha-D-ribose 1-phosphate degradation II: 3, 1
- S-methyl-5-thio-alpha-D-ribose 1-phosphate degradation III: 3, 1
- L-phenylalanine degradation II (anaerobic): 3, 1
- L-phenylalanine biosynthesis I: 3, 1
- L-phenylalanine degradation VI (Stickland reaction): 3, 1
- L-alanine biosynthesis I: 3, 1
- L-isoleucine degradation I: 3, 1
- L-leucine degradation I: 3, 1
- L-leucine degradation IV (Stickland reaction): 3, 1
- L-valine degradation III (oxidative Stickland reaction): 3, 1
- PWY-8184: 3, 1
- L-leucine degradation V (oxidative Stickland reaction): 3, 1
- L-valine degradation I: 3, 1
- UMP biosynthesis I: 3, 2
- UMP biosynthesis II: 3, 2
- UMP biosynthesis III: 3, 2
- spermidine biosynthesis I: 3, 2
- L-lysine biosynthesis II: 3, 2
- UDP-N-acetylmuramoyl-pentapeptide biosynthesis II (lysine-containing): 3, 4
- UDP-N-acetylmuramoyl-pentapeptide biosynthesis I (meso-diaminopimelate containing): 3, 4
- PEPTIDOGLYCANSYN-PWY2: 3, 4
- phosphopantothenate biosynthesis I: 3, 1
- pyridoxal 5'-phosphate biosynthesis I: 3, 2
- L-lysine fermentation to acetate and butanoate: 2, 2
- gallate degradation III (anaerobic): 2, 2
- acetate and ATP formation from acetyl-CoA I: 2, 2
- pyruvate fermentation to acetate II: 2, 2
- (S)-lactate fermentation to propanoate, acetate and hydrogen: 2, 2
- lactate fermentation to acetate, CO2 and hydrogen (Desulfovibrionales): 2, 2
- teichuronic acid biosynthesis (B. subtilis 168): 2, 2
- purine nucleobases degradation I (anaerobic): 2, 2
- CMP phosphorylation: 2, 1
- L-cysteine biosynthesis I: 2, 2
- L-tyrosine degradation II: 2, 1
- 4-hydroxyphenylpyruvate biosynthesis: 2, 1
- L-tyrosine degradation IV (to 4-methylphenol): 2, 1
- L-tyrosine degradation V (Stickland reaction): 2, 1
- indole-3-acetate biosynthesis VI (bacteria): 2, 1
- L-tryptophan degradation IV (via indole-3-lactate): 2, 1
- L-tyrosine degradation I: 2, 1
- L-tyrosine biosynthesis I: 2, 1
- PWY-8017-2: 2, 1
- pentose phosphate pathway (non-oxidative branch) II: 2, 1
- N-acetylglucosamine degradation I: 2, 1
- chitin derivatives degradation: 2, 1
- S-(6-hydroxy-4-methylhexan-4-yl)-L-cysteinylglycine degradation: 2, 1
- sucrose degradation III (sucrose invertase): 2, 1
- putrescine degradation I: 2, 1
- L-lysine degradation I: 2, 1
- putrescine degradation IV: 2, 1
- putrescine degradation V: 2, 1
- L-lysine degradation X: 2, 1
- L-threonine degradation I: 2, 2
- Dummy subsystem: 2, 1
- N10-formyl-tetrahydrofolate biosynthesis: 2, 1
- reductive acetyl coenzyme A pathway I (homoacetogenic bacteria): 2, 1
- formate assimilation into 5,10-methylenetetrahydrofolate: 2, 1
- folate transformations I: 2, 1
- formaldehyde oxidation VII (THF pathway): 2, 1
- LWP-GS: 2, 1
- 4-hydroxymandelate degradation: 2, 1
- 4-nitrotoluene degradation I: 2, 2
- p-cymene degradation to p-cumate: 2, 2
- (-)-dehydrodiconiferyl alcohol degradation: 2, 2
- L-threonine biosynthesis: 2, 1
- THRBIOSYN-GS: 2, 1
- D-galacturonate degradation I: 2, 1
- 4-deoxy-L-threo-hex-4-enopyranuronate degradation: 2, 1
- alginate degradation: 2, 1
- D-fructuronate degradation: 2, 1
- 3,6-anhydro-alpha-L-galactopyranose degradation: 2, 1
- pyrimidine deoxyribonucleotides biosynthesis from CTP: 2, 1
- chorismate biosynthesis from 3-dehydroquinate: 2, 2
- L-rhamnose degradation I: 2, 1
- pyrimidine ribonucleosides degradation: 2, 1
- 1,2-propanediol biosynthesis from lactate (engineered): 2, 1
- dTDP-3-acetamido-3,6-dideoxy-alpha-D-glucose biosynthesis: 2, 2
- dTDP-alpha-D-mycaminose biosynthesis: 2, 2
- UDP-N-acetylmuramoyl-pentapeptide biosynthesis III (meso-diaminopimelate containing): 2, 3
- L-serine biosynthesis I: 2, 1
- L-lysine biosynthesis III: 2, 1
- arsenate detoxification I: 2, 2
- L-asparagine biosynthesis III (tRNA-dependent): 2, 1
- sulfoacetaldehyde degradation I: 1, 1
- sulfolactate degradation II: 1, 1
- trans-4-hydroxy-L-proline degradation II: 1, 1
- L-arabinose degradation III: 1, 1
- D-galacturonate degradation II: 1, 1
- D-galactarate degradation II: 1, 1
- D-glucarate degradation II: 1, 1
- D-glucuronate degradation II: 1, 1
- L-lyxonate degradation: 1, 1
- D-xylose degradation V: 1, 1
- UDP-alpha-D-glucuronate biosynthesis (from UDP-glucose): 1, 1
- glycine degradation (Stickland reaction): 1, 1
- glyoxylate cycle: 1, 1
- TCA cycle IV (2-oxoglutarate decarboxylase): 1, 1
- partial TCA cycle (obligate autotrophs): 1, 1
- methylaspartate cycle: 1, 1
- TCA cycle V (2-oxoglutarate synthase): 1, 1
- TCA cycle VII (acetate-producers): 1, 1
- TCA cycle VI (Helicobacter): 1, 1
- TCA cycle I (prokaryotic): 1, 1
- glycine biosynthesis III: 1, 1
- UDP-N-acetyl-D-galactosamine biosynthesis I: 1, 1
- D-cycloserine biosynthesis: 1, 1
- L-cysteine biosynthesis VII (from S-sulfo-L-cysteine): 1, 1
- L-homophenylalanine biosynthesis: 1, 1
- L-cysteine degradation III: 1, 1
- glycogen biosynthesis I (from ADP-D-Glucose): 1, 1
- starch biosynthesis: 1, 1
- glucosylglycerol biosynthesis: 1, 1
- pyrimidine nucleobases salvage I: 1, 1
- 2'-deoxy-alpha-D-ribose 1-phosphate degradation: 1, 1
- 2-deoxy-D-ribose degradation I: 1, 1
- aminopropanol phosphate biosynthesis II: 1, 1
- L-threonine degradation II: 1, 1
- UDP-beta-L-arabinose biosynthesis I (from UDP-alpha-D-xylose): 1, 1
- formaldehyde assimilation I (serine pathway): 1, 0
- photorespiration II: 1, 0
- purine deoxyribonucleosides salvage: 1, 2
- tetrahydrofolate salvage from 5,10-methenyltetrahydrofolate: 1, 1
- L-tyrosine biosynthesis II: 1, 1
- L-phenylalanine biosynthesis II: 1, 1
- L-tyrosine biosynthesis III: 1, 1
- peptidoglycan recycling I: 1, 1
- CMP-legionaminate biosynthesis I: 1, 1
- UDP-N-acetyl-D-glucosamine biosynthesis I: 1, 1
- D-arabinose degradation I: 1, 1
- fucose degradation: 1, 1
- lactate biosynthesis (archaea): 1, 1
- L-arginine biosynthesis II (acetyl cycle): 1, 1
- L-ornithine biosynthesis I: 1, 1
- L-arginine biosynthesis III (via N-acetyl-L-citrulline): 1, 1
- glycerol degradation III: 1, 1
- dTDP-L-rhamnose biosynthesis: 1, 1
- dTDP-D-forosamine biosynthesis: 1, 1
- dTDP-D-desosamine biosynthesis: 1, 1
- dTDP-3-acetamido-alpha-D-fucose biosynthesis: 1, 1
- dTDP-D-olivose, dTDP-D-oliose and dTDP-D-mycarose biosynthesis: 1, 1
- dTDP-L-olivose biosynthesis: 1, 1
- dTDP-L-mycarose biosynthesis: 1, 1
- dTDP-L-megosamine biosynthesis: 1, 1
- dTDP-4-O-demethyl-beta-L-noviose biosynthesis: 1, 1
- dTDP-D-beta-fucofuranose biosynthesis: 1, 1
- dTDP-N-acetylthomosamine biosynthesis: 1, 1
- dTDP-N-acetylviosamine biosynthesis: 1, 1
- dTDP-6-deoxy-alpha-D-allose biosynthesis: 1, 1
- dTDP-beta-L-4-epi-vancosamine biosynthesis: 1, 1
- dTDP-beta-L-digitoxose biosynthesis: 1, 1
- dTDP-D-ravidosamine and dTDP-4-acetyl-D-ravidosamine biosynthesis: 1, 1
- dTDP-L-daunosamine biosynthesis: 1, 1
- dTDP-sibirosamine biosynthesis: 1, 1
- spermine biosynthesis: 1, 1
- galactitol degradation: 1, 1
- lactose and galactose degradation I: 1, 1
- fructose degradation: 1, 1
- N-acetyl-D-galactosamine degradation: 1, 1
- D-galactosamine and N-acetyl-D-galactosamine degradation: 1, 1
- L-arginine degradation II (AST pathway): 1, 1
- thiazole component of thiamine diphosphate biosynthesis II: 1, 1
- thiazole component of thiamine diphosphate biosynthesis I: 1, 1
- THIAZOLE-SYN-GS1: 1, 1
- PI-ABC-TRANS: 1, 1
- molybdenum cofactor biosynthesis: 1, 1
- EXC-STARCH-N27: 1, 2
- arsenate detoxification III (mycothiol): 1, 1
- arsenate detoxification II: 1, 1
- roxarsone degradation I: 1, 1
- queuosine biosynthesis: 1, 1
- queuosine biosynthesis III (queuosine salvage): 1, 1
- trans-lycopene biosynthesis II (oxygenic phototrophs and green sulfur bacteria): 1, 1
- succinate fermentation to butanoate: 1, 1
- crotonyl-CoA/ethylmalonyl-CoA/hydroxybutyryl-CoA cycle (engineered): 1, 1
- NADP-RED-FD-NADH: 1, 1
- (1,4)-beta-D-xylan degradation: 1, 1

Biomass reaction Bacterial Gram-positive biomass reaction: 36.5026 H2O + 41.3099 ATP + 0.00516549 CoA + 0.00516549 NADP + 0.00516549 NAD + 0.172125 L-Aspartate + 0.302882 L-Glutamate + 0.31049 L-Alanine + 0.475007 Glycine + 0.0652348 GTP + 0.0401911 CTP + 0.25153 L-Serine + 0.131709 L-Methionine + 0.0434226 UTP + 0.0632392 L-Tryptophan + 0.204458 L-Phenylalanine + 0.128856 L-Tyrosine + 0.0660921 L-Cysteine + 0.403209 L-Leucine + 0.0142772 dATP + 0.0950965 L-Histidine + 0.357087 L-Valine + 0.21682 L-Threonine + 0.00516549 10-Formyltetrahydrofolate + 0.02779 dGTP + 0.00516549 Putrescine + 0.00516549 Spermidine + 0.313819 L-Isoleucine + 0.375631 L-Lysine + 0.302882 L-Glutamine + 0.00516549 Tetrahydrofolate + 0.00516549 Heme + 0.00729432 Mn2+ + 0.00729432 Co2+ + 0.00729432 fe3 + 0.00516549 ACP + 0.00729432 Ca2+ + 0.00729432 Fe2+ + 0.172125 L-Asparagine + 0.00729432 Cl- + 0.00729432 K+ + 0.00729432 Mg + 0.0142772 TTP + 0.02779 dCTP + 0.224428 L-Arginine + 0.186865 L-Proline + 0.00729432 Sulfate + 0.00729432 Cu2+ + 0.00729432 Zn2+ + 0.00516549 GSH + 0.00516549 S-Adenosyl-L-methionine + 0.00516549 FAD + 0.00516549 TPP + 0.00516549 5-Methyltetrahydrofolate + 0.00516549 Pyridoxal phosphate + 0.00516549 Riboflavin + 0.00516549 Calomide + 0.00516549 Siroheme + 0.00868944 Phosphatidylglycerol dioctadecanoyl + 0.00868944 Stearoylcardiolipin (B. subtilis) + 0.00868944 Diisoheptadecanoylphosphatidylglycerol + 0.00868944 Isoheptadecanoylcardiolipin (B. subtilis) + 0.00868944 Dianteisoheptadecanoylphosphatidylglycerol + 0.00868944 Anteisoheptadecanoylcardiolipin (B. subtilis) + 0.00868944 phosphatidylethanolamine dioctadecanoyl + 0.00868944 Dianteisoheptadecanoylphosphatidylethanolamine + 0.00868944 Diisoheptadecanoylphosphatidylethanolamine + 0.00189231 Bactoprenyl diphosphate + 0.00189231 tcam + 0.00189231 Peptidoglycan polymer (n subunits) + 0.00189231 glycerol teichoic acid (n=45), linked, unsubstituted + 0.00189231 glycerol teichoic acid (n=45), linked, D-ala substituted + 0.00189231 glycerol teichoic acid (n=45), linked, glucose substituted + 0.00189231 Stearoyllipoteichoic acid (n=24), linked, unsubstituted + 0.00189231 Isoheptadecanoyllipoteichoic acid (n=24), linked, unsubstituted + 0.00189231 Anteisoheptadecanoyllipoteichoic acid (n=24), linked, unsubstituted + 0.00189231 Stearoyllipoteichoic acid (n=24), linked, glucose substituted + 0.00189231 Isoheptadecanoyllipoteichoic acid (n=24), linked, glucose substituted + 0.00189231 Anteisoheptadecanoyllipoteichoic acid (n=24), linked, glucose substituted + 0.00189231 Stearoyllipoteichoic acid (n=24), linked, N-acetyl-D-glucosamine + 0.00189231 Isoheptadecanoyllipoteichoic acid (n=24), linked, N-acetyl-D-glucosamine + 0.00189231 Anteisoheptadecanoyllipoteichoic acid (n=24), linked, N-acetyl-D-glucosamine + 0.00189231 Stearoyllipoteichoic acid (n=24), linked, D-alanine substituted + 0.00189231 Isoheptadecanoyllipoteichoic acid (n=24), linked, D-alanine substituted + 0.00189231 Anteisoheptadecanoyllipoteichoic acid (n=24), linked, D-alanine substituted => 41.257 H+ + 41.257 ADP + 41.2497 Phosphate + 0.285898 PPi + 0.00516549 apo-ACP + 0.00516549 Dimethylbenzimidazole + 0.00516549 Cobinamide + 0.00756924 Peptidoglycan polymer (n-1 subunits) + Biomass